Nucleotide metabolism - Aneurinibacillus soli
KEGG pathway asoc01232
Organism: Aneurinibacillus soli (Prokaryotes > Bacteria > Bacilli > Aneurinibacillus)
Derived from the reference map by orthology, which does not show that the pathway is active here.
Class: Pathway map

Deoxyribonucleotide biosynthesis, ADP/GDP/CDP/UDP => dATP/dGTP/dCTP/dUTP (module M00053, complete in this genome):
1. ADP => dADP. dADP + Thioredoxin disulfide + H2O <=> Thioredoxin + ADP (R02017, EC 1.17.4.1). Catalysed by ribonucleoside-diphosphate reductase alpha chain: nrdZ_1 (CB4_01556), nrdZ_2 (CB4_01557), nrdA (CB4_01980), nrdE2 (CB4_01982); ribonucleoside-diphosphate reductase beta chain: nrdB (CB4_01983).
2. dADP <=> dATP. ATP + dADP <=> ADP + dATP (R01137, EC 2.7.4.6). Catalysed by nucleoside-diphosphate kinase: ndk (CB4_03072).
3. New starting compound: GDP => dGDP. dGDP + Thioredoxin disulfide + H2O <=> GDP + Thioredoxin (R02019, EC 1.17.4.1). Catalysed by ribonucleoside-diphosphate reductase alpha chain: nrdZ_1, nrdZ_2, nrdA, nrdE2; ribonucleoside-diphosphate reductase beta chain: nrdB.
4. dGDP <=> dGTP. ATP + dGDP <=> ADP + dGTP (R01857, EC 2.7.4.6). Catalysed by nucleoside-diphosphate kinase: ndk.
5. New starting compound: CDP => dCDP. dCDP + Thioredoxin disulfide + H2O <=> Thioredoxin + CDP (R02024, EC 1.17.4.1). Catalysed by ribonucleoside-diphosphate reductase alpha chain: nrdZ_1, nrdZ_2, nrdA, nrdE2; ribonucleoside-diphosphate reductase beta chain: nrdB.
6. dCDP <=> dCTP. ATP + dCDP <=> ADP + dCTP (R02326, EC 2.7.4.6). Catalysed by nucleoside-diphosphate kinase: ndk.
7. New starting compound: UDP <=> dUDP. dUDP + Thioredoxin disulfide + H2O <=> Thioredoxin + UDP (R02018, EC 1.17.4.1). Catalysed by ribonucleoside-diphosphate reductase alpha chain: nrdZ_1, nrdZ_2, nrdA, nrdE2; ribonucleoside-diphosphate reductase beta chain: nrdB.
8. dUDP <=> dUTP. ATP + dUDP <=> ADP + dUTP (R02331, EC 2.7.4.6). Catalysed by nucleoside-diphosphate kinase: ndk.

Pyrimidine deoxyribonucleotide biosynthesis, UDP => dTTP (module M00938, complete in this genome):
1. UDP <=> dUDP. Reaction R02018 (nrdZ_1, nrdZ_2, nrdA, nrdE2, nrdB), as in step 7 of module M00053.
2. dUDP <=> dUTP. Reaction R02331 (ndk), as in step 8 of module M00053.
3. dUTP => dUMP. dUTP + H2O <=> dUMP + Diphosphate (R02100, EC 3.6.1.23). Catalysed by dUTP diphosphatase: dut (CB4_01897).
4. dUMP => dTMP. dUMP + 5,10-Methylenetetrahydrofolate <=> Dihydrofolate + dTMP (R02101, EC 2.1.1.45). Catalysed by thymidylate synthase: thyA1 (CB4_02607).
5. dTMP => dTDP. ATP + dTMP <=> ADP + dTDP (R02094, EC 2.7.4.9). Catalysed by dTMP kinase: tmk_1 (CB4_00322).
6. dTDP <=> dTTP. ATP + dTDP <=> ADP + dTTP (R02093, EC 2.7.4.6). Catalysed by nucleoside-diphosphate kinase: ndk.

Guanine ribonucleotide biosynthesis, IMP => GDP,GTP (module M00050, complete in this genome):
1. IMP => Xanthosine 5'-phosphate. IMP + NAD+ + H2O <=> Xanthosine 5'-phosphate + NADH + H+ (R01130, EC 1.1.1.205). Catalysed by IMP dehydrogenase: guaB_1 (CB4_00374).
2. Xanthosine 5'-phosphate => GMP. ATP + Xanthosine 5'-phosphate + Ammonia <=> AMP + Diphosphate + GMP (R01230, EC 6.3.5.2). Catalysed by GMP synthase (glutamine-hydrolysing): guaA (CB4_04133). Alternatively: ATP + Xanthosine 5'-phosphate + L-Glutamine + H2O <=> AMP + Diphosphate + GMP + L-Glutamate (R01231, EC 6.3.5.2). Catalysed by GMP synthase (glutamine-hydrolysing): guaA.
3. GMP <=> GDP. ATP + GMP <=> ADP + GDP (R00332, EC 2.7.4.8). Catalysed by guanylate kinase: gmk_1 (CB4_01706), gmk_2 (CB4_02539), gmk_3 (CB4_04084).
4. GDP <=> GTP. ATP + GDP <=> ADP + GTP (R00330, EC 2.7.4.6). Catalysed by nucleoside-diphosphate kinase: ndk.

Pyrimidine ribonucleotide biosynthesis, UMP => UDP/UTP,CDP/CTP (module M00052, complete in this genome):
1. UMP <=> UDP. ATP + UMP <=> ADP + UDP (R00158, EC 2.7.4.22). Catalysed by uridylate kinase: pyrH (CB4_01876).
2. UDP <=> UTP. ATP + UDP <=> ADP + UTP (R00156, EC 2.7.4.6). Catalysed by nucleoside-diphosphate kinase: ndk.
3. UTP => CTP. ATP + UTP + Ammonia <=> ADP + Orthophosphate + CTP (R00571, EC 6.3.4.2). Catalysed by CTP synthase: pyrG (CB4_00561). Alternatively: ATP + UTP + L-Glutamine + H2O <=> ADP + Orthophosphate + CTP + L-Glutamate (R00573, EC 6.3.4.2). Catalysed by CTP synthase: pyrG.
4. CTP <=> CDP. ATP + CDP <=> ADP + CTP (R00570, EC 2.7.4.6). Catalysed by nucleoside-diphosphate kinase: ndk.

Adenine ribonucleotide biosynthesis, IMP => ADP,ATP (module M00049, complete in this genome):
1. IMP => N6-(1,2-Dicarboxyethyl)-AMP. GTP + IMP + L-Aspartate <=> GDP + Orthophosphate + N6-(1,2-Dicarboxyethyl)-AMP (R01135, EC 6.3.4.4). Catalysed by adenylosuccinate synthase: purA (CB4_00410).
2. N6-(1,2-Dicarboxyethyl)-AMP => AMP. N6-(1,2-Dicarboxyethyl)-AMP <=> Fumarate + AMP (R01083, EC 4.3.2.2). Catalysed by adenylosuccinate lyase: purB (CB4_04126).
3. AMP <=> ADP. ATP + AMP <=> 2 ADP (R00127, EC 2.7.4.3). Catalysed by adenylate kinase: adk (CB4_00173).
4. ADP <=> ATP. ATP + NDP <=> ADP + Nucleoside triphosphate (R00331, EC 2.7.4.6). Catalysed by nucleoside-diphosphate kinase: ndk.

Adenine ribonucleotide degradation, AMP => Urate (module M00958, partly present):
1. AMP => IMP. Reaction R00181. No gene is listed for this step.
2. IMP => Inosine. IMP + H2O <=> Inosine + Orthophosphate (R01126, EC 3.1.3.5). Catalysed by 5'/3'-nucleotidase: surE (CB4_03337).
3. From the substrate of step 1: AMP => Adenosine. AMP + H2O <=> Adenosine + Orthophosphate (R00183, EC 3.1.3.5). Catalysed by 5'/3'-nucleotidase: surE.
4. Adenosine => Inosine. Adenosine + H2O <=> Inosine + Ammonia (R01560, EC 3.5.4.4). Catalysed by purine-nucleoside/S-methyl-5'-thioadenosine phosphorylase / adenosine deaminase: CB4_01679.
5. Inosine <=> Hypoxanthine. Inosine + Orthophosphate <=> Hypoxanthine + alpha-D-Ribose 1-phosphate (R01863, EC 2.4.2.1). Catalysed by purine-nucleoside phosphorylase: punA_1 (CB4_03298), punA_2 (CB4_03299); purine-nucleoside/S-methyl-5'-thioadenosine phosphorylase / adenosine deaminase: CB4_01679; purine/pyrimidine-nucleoside phosphorylase: CB4_03773.
6. Hypoxanthine => Xanthine. Reaction R01768 or R01769. No gene is listed for this step.
7. Xanthine => Urate. Reaction R02103 or R02107. No gene is listed for this step.

Guanine ribonucleotide degradation, GMP => Urate (module M00959, partly present):
1. GMP => Guanosine. GMP + H2O <=> Guanosine + Orthophosphate (R01227, EC 3.1.3.5). Catalysed by 5'/3'-nucleotidase: surE.
2. Guanosine <=> Guanine. Guanosine + Orthophosphate <=> Guanine + alpha-D-Ribose 1-phosphate (R02147, EC 2.4.2.1). Catalysed by purine-nucleoside phosphorylase: punA_1, punA_2; purine-nucleoside/S-methyl-5'-thioadenosine phosphorylase / adenosine deaminase: CB4_01679; purine/pyrimidine-nucleoside phosphorylase: CB4_03773.
3. Guanine => Xanthine. Reaction R01676. No gene is listed for this step.
4. Xanthine => Urate. Reaction R02103 or R02107. No gene is listed for this step.

Further reactions:
  Adenine <=> AMP. AMP + Diphosphate <=> Adenine + 5-Phospho-alpha-D-ribose 1-diphosphate (R00190, EC 2.4.2.7). Catalysed by adenine phosphoribosyltransferase: apt (CB4_01204).
  Adenine => Hypoxanthine. Adenine + H2O <=> Hypoxanthine + Ammonia (R01244, EC 3.5.4.2). Catalysed by adenine deaminase: adeC (CB4_02664).
  Hypoxanthine => IMP. IMP + Diphosphate <=> Hypoxanthine + 5-Phospho-alpha-D-ribose 1-diphosphate (R01132, EC 2.4.2.8). Catalysed by hypoxanthine phosphoribosyltransferase: hpt (CB4_00284).
  dGMP => Deoxyguanosine. dGMP + H2O <=> Deoxyguanosine + Orthophosphate (R01968, EC 3.1.3.5). Catalysed by 5'/3'-nucleotidase: surE.
  Deoxyguanosine <=> Guanine. Deoxyguanosine + Orthophosphate <=> Guanine + 2-Deoxy-D-ribose 1-phosphate (R01969, EC 2.4.2.1). Catalysed by purine-nucleoside phosphorylase: punA_1, punA_2.
  Guanine => GMP. GMP + Diphosphate <=> Guanine + 5-Phospho-alpha-D-ribose 1-diphosphate (R01229, EC 2.4.2.22, 2.4.2.8). Catalysed by hypoxanthine phosphoribosyltransferase: hpt; xanthine phosphoribosyltransferase: xpt (CB4_01063).
  dGMP <=> dGDP. ATP + dGMP <=> ADP + dGDP (R02090, EC 2.7.4.8). Catalysed by guanylate kinase: gmk_1, gmk_2, gmk_3.
  Uracil => UMP. UMP + Diphosphate <=> Uracil + 5-Phospho-alpha-D-ribose 1-diphosphate (R00966, EC 2.4.2.9). Catalysed by uracil phosphoribosyltransferase: upp (CB4_00585); pyrimidine operon attenuation protein / uracil phosphoribosyltransferase: pyrR (CB4_01688).
  UMP => Uridine. UMP + H2O <=> Uridine + Orthophosphate (R00963, EC 3.1.3.5). Catalysed by 5'/3'-nucleotidase: surE.
  Uridine <=> Uracil. Uridine + Orthophosphate <=> Uracil + alpha-D-Ribose 1-phosphate (R01876, EC 2.4.2.2). Catalysed by pyrimidine-nucleoside phosphorylase: pdp (CB4_00983); purine/pyrimidine-nucleoside phosphorylase: CB4_03773.
  CMP => Cytidine. CMP + H2O <=> Cytidine + Orthophosphate (R00511, EC 3.1.3.5). Catalysed by 5'/3'-nucleotidase: surE.
  CMP <=> CDP. ATP + CMP <=> ADP + CDP (R00512, EC 2.7.4.25). Catalysed by CMP/dCMP kinase: cmk (CB4_03094).
  Cytidine => Uridine. Cytidine + H2O <=> Uridine + Ammonia (R01878, EC 3.5.4.5). Catalysed by cytidine deaminase: cdd (CB4_01432).
  Cytidine <=> Cytosine. Cytidine + Orthophosphate <=> Cytosine + alpha-D-Ribose 1-phosphate (R02296, EC 2.4.2.2). Catalysed by pyrimidine-nucleoside phosphorylase: pdp; purine/pyrimidine-nucleoside phosphorylase: CB4_03773.
  dCMP => dUMP. dCMP + H2O <=> dUMP + Ammonia (R01663, EC 3.5.4.12). Catalysed by dCMP deaminase: CB4_01326.
  dUMP => dUDP. ATP + dUMP <=> ADP + dUDP (R02098, EC 2.7.4.9). Catalysed by dTMP kinase: tmk_1.
  dUMP => Deoxyuridine. dUMP + H2O <=> Deoxyuridine + Orthophosphate (R02102, EC 3.1.3.5). Catalysed by 5'/3'-nucleotidase: surE.
  dCMP => Deoxycytidine. dCMP + H2O <=> Deoxycytidine + Orthophosphate (R01664, EC 3.1.3.5). Catalysed by 5'/3'-nucleotidase: surE.
  dCMP <=> dCDP. ATP + dCMP <=> ADP + dCDP (R01665, EC 2.7.4.25). Catalysed by CMP/dCMP kinase: cmk.
  Deoxycytidine => Deoxyuridine. Deoxycytidine + H2O <=> Deoxyuridine + Ammonia (R02485, EC 3.5.4.5). Catalysed by cytidine deaminase: cdd.
  dTMP => Thymidine. dTMP + H2O <=> Thymidine + Orthophosphate (R01569, EC 3.1.3.5). Catalysed by 5'/3'-nucleotidase: surE.
  Thymidine <=> Thymine. Thymidine + Orthophosphate <=> Thymine + 2-Deoxy-D-ribose 1-phosphate (R01570, EC 2.4.2.2). Catalysed by pyrimidine-nucleoside phosphorylase: pdp; purine/pyrimidine-nucleoside phosphorylase: CB4_03773.
  dTTP => dTMP. dTTP + H2O <=> dTMP + Diphosphate (R11323, EC 3.6.1.-). Catalysed by nucleoside triphosphate pyrophosphatase: maf (CB4_01163).
  Adenosine <=> Adenine. Adenosine + Orthophosphate <=> Adenine + alpha-D-Ribose 1-phosphate (R01561, EC 2.4.2.1). Catalysed by purine-nucleoside phosphorylase: punA_1, punA_2; purine-nucleoside/S-methyl-5'-thioadenosine phosphorylase / adenosine deaminase: CB4_01679; purine/pyrimidine-nucleoside phosphorylase: CB4_03773.
  Xanthine => Xanthosine 5'-phosphate. Xanthosine 5'-phosphate + Diphosphate <=> Xanthine + 5-Phospho-alpha-D-ribose 1-diphosphate (R02142, EC 2.4.2.22, 2.4.2.8). Catalysed by hypoxanthine phosphoribosyltransferase: hpt; xanthine phosphoribosyltransferase: xpt.
  Xanthosine 5'-phosphate => Xanthosine. Xanthosine 5'-phosphate + H2O <=> Xanthosine + Orthophosphate (R02719, EC 3.1.3.5). Catalysed by 5'/3'-nucleotidase: surE.
  Xanthosine <=> Xanthine. Xanthosine + Orthophosphate <=> Xanthine + alpha-D-Ribose 1-phosphate (R02297, EC 2.4.2.1). Catalysed by purine-nucleoside phosphorylase: punA_1, punA_2; purine/pyrimidine-nucleoside phosphorylase: CB4_03773.
  UTP => UMP. UTP + H2O <=> UMP + Diphosphate (R00662, EC 3.6.1.-). Catalysed by nucleoside triphosphate pyrophosphatase: maf.
  CTP => CMP. CTP + H2O <=> CMP + Diphosphate (R00515, EC 3.6.1.-). Catalysed by nucleoside triphosphate pyrophosphatase: maf.
  XTP => Xanthosine 5'-phosphate. XTP + H2O <=> Xanthosine 5'-phosphate + Diphosphate (R02720, EC 3.6.1.66). Catalysed by XTP/dITP diphosphohydrolase: CB4_01121.
  dIDP <=> dITP. ATP + dIDP <=> ADP + dITP (R03530, EC 2.7.4.6). Catalysed by nucleoside-diphosphate kinase: ndk.
  dITP => 2'-Deoxyinosine 5'-phosphate. dITP + H2O <=> 2'-Deoxyinosine 5'-phosphate + Diphosphate (R03531, EC 3.6.1.66). Catalysed by XTP/dITP diphosphohydrolase: CB4_01121.
  2'-Deoxyinosine 5'-phosphate => Deoxyinosine. 2'-Deoxyinosine 5'-phosphate + H2O <=> Deoxyinosine + Orthophosphate (R12958, EC 3.1.3.5). Catalysed by 5'/3'-nucleotidase: surE.
  Deoxyinosine <=> Hypoxanthine. Deoxyinosine + Orthophosphate <=> Hypoxanthine + 2-Deoxy-D-ribose 1-phosphate (R02748, EC 2.4.2.1). Catalysed by purine-nucleoside phosphorylase: punA_1, punA_2.
  IDP <=> ITP. ATP + IDP <=> ADP + ITP (R00722, EC 2.7.4.6). Catalysed by nucleoside-diphosphate kinase: ndk.
  dAMP <=> dADP. ATP + dAMP <=> ADP + dADP (R01547, EC 2.7.4.3). Catalysed by adenylate kinase: adk.
  dAMP => Deoxyadenosine. dAMP + H2O <=> Deoxyadenosine + Orthophosphate (R02088, EC 3.1.3.5). Catalysed by 5'/3'-nucleotidase: surE.
  Deoxyadenosine <=> Adenine. Deoxyadenosine + Orthophosphate <=> Adenine + 2-Deoxy-D-ribose 1-phosphate (R02557, EC 2.4.2.1). Catalysed by purine-nucleoside phosphorylase: punA_1, punA_2.

Modules complete in this genome:
  Adenine ribonucleotide biosynthesis, IMP => ADP,ATP (M00049)
  Guanine ribonucleotide biosynthesis, IMP => GDP,GTP (M00050)
  Pyrimidine ribonucleotide biosynthesis, UMP => UDP/UTP,CDP/CTP (M00052)
  Deoxyribonucleotide biosynthesis, ADP/GDP/CDP/UDP => dATP/dGTP/dCTP/dUTP (M00053)
  Pyrimidine deoxyribonucleotide biosynthesis, UDP => dTTP (M00938)
